A KEGG organism pathway
Organism: Anaeromyxobacter sp. K (Prokaryotes > Bacteria > Myxococcota > Anaeromyxobacter)
Genes are placed on KEGG's reference pathway by orthology. The organism may not use every step.
Only part of this genome's gene assignments is listed here.

[Reactions]
  Maltodextrin <=> 1-alpha-D-[(1->4)-alpha-D-Glucosyl](n-1)-alpha-D-glucopyranoside (R01824, EC 5.4.99.15). Catalysed by (1->4)-alpha-D-glucan 1-alpha-D-glucosylmutase: AnaeK_0304.
  UDP-glucose => Amylose. UDP-glucose + Amylose <=> UDP + Amylose (R00292, EC 2.4.1.11). Catalysed by glycogen synthase: AnaeK_1123.
  Starch => D-Glucose 1-phosphate. Starch + Orthophosphate <=> Amylose + D-Glucose 1-phosphate (R02111, EC 2.4.1.1). Catalysed by glycogen phosphorylase: AnaeK_0909; 4-alpha-glucanotransferase: AnaeK_3100.
  D-Glucose => D-Glucose 6-phosphate. ATP + D-Glucose <=> ADP + D-Glucose 6-phosphate (R00299, EC 2.7.1.2). Catalysed by glucokinase: AnaeK_0168.
  D-Glucose 6-phosphate <=> D-Fructose 6-phosphate (R00771, EC 5.3.1.9). Catalysed by glucose-6-phosphate isomerase: AnaeK_3178.
  UDP-glucose + D-Glucose 6-phosphate => alpha,alpha'-Trehalose 6-phosphate. UDP-glucose + alpha-D-Glucose 6-phosphate <=> UDP + alpha,alpha'-Trehalose 6-phosphate (R02737, EC 2.4.1.15). Catalysed by trehalose 6-phosphate synthase/phosphatase: AnaeK_0483.
  alpha,alpha'-Trehalose 6-phosphate => alpha,alpha-Trehalose. alpha,alpha'-Trehalose 6-phosphate + H2O <=> alpha,alpha-Trehalose + Orthophosphate (R02778, EC 3.1.3.12). Catalysed by trehalose 6-phosphate synthase/phosphatase: AnaeK_0483.
  Starch <=> Dextrin + Maltose (R02112, EC 3.2.1.1, 3.2.1.133). Catalysed by alpha-amylase: AnaeK_4269; cyclomaltodextrinase / maltogenic alpha-amylase / neopullulanase: AnaeK_2991; maltose alpha-D-glucosyltransferase / alpha-amylase: AnaeK_3101.
  Maltose <=> alpha,alpha-Trehalose (R01557, EC 5.4.99.16). Catalysed by maltose alpha-D-glucosyltransferase / alpha-amylase: AnaeK_3101.
  Maltose => D-Glucose + Amylose. Amylose + n D-Glucose <=> n Maltose (R05196, EC 2.4.1.25). Catalysed by 4-alpha-glucanotransferase: AnaeK_3100.
  Cyclomaltodextrin => Maltodextrin. Cyclomaltodextrin + H2O <=> Maltodextrin (R03122, EC 3.2.1.54). Catalysed by cyclomaltodextrinase / maltogenic alpha-amylase / neopullulanase: AnaeK_2991.
  Maltodextrin => Maltose. Maltodextrin + H2O <=> Maltose (R11262, EC 3.2.1.1, 3.2.1.133). Catalysed by alpha-amylase: AnaeK_4269; cyclomaltodextrinase / maltogenic alpha-amylase / neopullulanase: AnaeK_2991; maltose alpha-D-glucosyltransferase / alpha-amylase: AnaeK_3101.

The pathway described above: Starch and sucrose metabolism - Anaeromyxobacter sp. K
KEGG pathway ank00500
Class: Metabolism > Carbohydrate metabolism

[Modules complete in this genome]
  Trehalose biosynthesis, D-glucose-1P => trehalose (M00565)
  Glycogen biosynthesis, glucose-1P => glycogen/starch (M00854)
